# Biosynthesis of secondary metabolites - Acinetobacter indicus (part 2 of 2)
KEGG pathway aid01110
Organism: Acinetobacter indicus (Prokaryotes > Bacteria > other Gammaproteobacteria > Acinetobacter)
Genes are placed on KEGG's reference pathway by orthology. The organism may not use every step.

[Further reactions]
trans,trans-Farnesyl diphosphate <=> di-trans,poly-cis-Undecaprenyl diphosphate. trans,trans-Farnesyl diphosphate + 8 Isopentenyl diphosphate <=> di-trans,poly-cis-Undecaprenyl diphosphate + 8 Diphosphate (R06447, EC 2.5.1.31). Catalysed by undecaprenyl diphosphate synthase: uppS (CTZ23_07860).
trans,trans-Farnesyl diphosphate <=> all-trans-Octaprenyl diphosphate. trans,trans-Farnesyl diphosphate + 5 Isopentenyl diphosphate <=> all-trans-Octaprenyl diphosphate + 5 Diphosphate (R09248, EC 2.5.1.90). Catalysed by octaprenyl-diphosphate synthase: CTZ23_11175.
Acyl-carrier protein + Malonyl-CoA <=> Malonyl-[acyl-carrier protein]. Malonyl-CoA + Acyl-carrier protein <=> CoA + Malonyl-[acyl-carrier protein] (R01626, EC 2.3.1.39). Catalysed by [acyl-carrier-protein] S-malonyltransferase: fabD (CTZ23_11355).
Acetyl-CoA <=> Malonyl-CoA. ATP + Acetyl-CoA + HCO3- <=> ADP + Orthophosphate + Malonyl-CoA (R00742, EC 6.4.1.2). Catalysed by acetyl-CoA carboxylase, biotin carboxylase subunit: accC (CTZ23_07520); acetyl-CoA carboxylase carboxyl transferase subunit alpha: CTZ23_12430; acetyl-CoA carboxylase carboxyl transferase subunit beta: CTZ23_03205; acetyl-CoA carboxylase biotin carboxyl carrier protein: accB (CTZ23_07515).
Acetate <=> Acetyl-CoA. ATP + Acetate + CoA <=> AMP + Diphosphate + Acetyl-CoA (R00235, EC 6.2.1.1). Catalysed by acetyl-CoA synthetase: acs (CTZ23_00740), CTZ23_05970.
Propanoyl-CoA + Acetyl-CoA <=> 2-Methylacetoacetyl-CoA. Propanoyl-CoA + Acetyl-CoA <=> CoA + 2-Methylacetoacetyl-CoA (R00927, EC 2.3.1.16). Catalysed by acetyl-CoA acyltransferase: fadA.
Acetaldehyde <=> Acetate. Acetaldehyde + NADP+ + H2O <=> Acetate + NADPH + H+ (R00711, EC 1.2.1.-). Catalysed by aldehyde dehydrogenase: CTZ23_08205.
Malonyl-CoA <=> Dodecanoyl-[acyl-carrier protein]. Malonyl-CoA + Acetyl-CoA <=> Dodecanoyl-[acyl-carrier protein] (R11671). Catalysed by 3-oxoacyl-[acyl-carrier protein] reductase: CTZ23_04435, CTZ23_06130, fabG (CTZ23_11350); enoyl-[acyl-carrier protein] reductase I: CTZ23_12730; [acyl-carrier-protein] S-malonyltransferase: fabD.
L-Aspartate <=> Oxaloacetate. L-Aspartate + 2-Oxoglutarate <=> Oxaloacetate + L-Glutamate (R00355, EC 2.6.1.1). Catalysed by aspartate aminotransferase: CTZ23_09745.
Pyruvate <=> Phosphoenolpyruvate. ATP + Pyruvate + H2O <=> AMP + Phosphoenolpyruvate + Orthophosphate (R00199, EC 2.7.9.2). Catalysed by pyruvate, water dikinase: CTZ23_05900.
Pyruvate <=> Acetyl-CoA. Pyruvate + CoA + NAD+ <=> Acetyl-CoA + CO2 + NADH + H+ (R00209, EC 1.2.1.104). Catalysed by pyruvate dehydrogenase E1 component: aceE (CTZ23_00655); dihydrolipoyl dehydrogenase: lpdA, CTZ23_12855; pyruvate dehydrogenase E2 component (dihydrolipoyllysine-residue acetyltransferase): CTZ23_00660.
Oxaloacetate <=> Phosphoenolpyruvate. GTP + Oxaloacetate <=> GDP + Phosphoenolpyruvate + CO2 (R00431, EC 4.1.1.32). Catalysed by phosphoenolpyruvate carboxykinase (GTP): CTZ23_10655.
Oxaloacetate <=> Phosphoenolpyruvate. ITP + Oxaloacetate <=> IDP + Phosphoenolpyruvate + CO2 (R00726, EC 4.1.1.32). Catalysed by phosphoenolpyruvate carboxykinase (GTP): CTZ23_10655.
(S)-4-Hydroxymandelate <=> 4-Hydroxyphenylglyoxylate. (S)-4-Hydroxymandelate + Oxygen <=> 4-Hydroxyphenylglyoxylate + Hydrogen peroxide (R06633, EC 1.1.3.46). Catalysed by 4-hydroxymandelate oxidase: CTZ23_02310.
L-Tyrosine <=> 3-(4-Hydroxyphenyl)pyruvate. L-Tyrosine + 2-Oxoglutarate <=> 3-(4-Hydroxyphenyl)pyruvate + L-Glutamate (R00734, EC 2.6.1.1, 2.6.1.9). Catalysed by aspartate aminotransferase: CTZ23_09745; histidinol-phosphate aminotransferase: CTZ23_05245, CTZ23_12280.
Dimethylallyl diphosphate <=> tRNA containing 6-isopentenyladenosine. Dimethylallyl diphosphate + tRNA adenine <=> Diphosphate + tRNA containing 6-isopentenyladenosine (R01122, EC 2.5.1.75). Catalysed by tRNA dimethylallyltransferase: miaA (CTZ23_08130).
Dimethylallyl diphosphate <=> 1-Hydroxy-2-methyl-2-butenyl 4-diphosphate. Dimethylallyl diphosphate + 2 Oxidized ferredoxin + H2O <=> 1-Hydroxy-2-methyl-2-butenyl 4-diphosphate + 2 Reduced ferredoxin + 2 H+ (R08210, EC 1.17.7.4). Catalysed by 4-hydroxy-3-methylbut-2-en-1-yl diphosphate reductase: CTZ23_01570.
Menaquinone <=> Menaquinol. Menaquinone + H+ + NADH <=> Menaquinol + NAD+ (R02964, EC 1.6.5.2). Catalysed by NAD(P)H dehydrogenase (quinone): CTZ23_10975, CTZ23_13005; NAD(P)H dehydrogenase (quinone): CTZ23_09695.
Isochorismate <=> Salicylate. Isochorismate <=> Salicylate + Pyruvate (R06602, EC 4.2.99.21). Catalysed by isochorismate pyruvate lyase: CTZ23_15015.
Phylloquinol <=> Phylloquinone. Phylloquinone + NADH + H+ <=> Phylloquinol + NAD+ (R03816, EC 1.6.5.2). Catalysed by NAD(P)H dehydrogenase (quinone): CTZ23_10975, CTZ23_13005; NAD(P)H dehydrogenase (quinone): CTZ23_09695.
L-Valine <=> 3-Methyl-2-oxobutanoic acid. L-Valine + Pyruvate <=> 3-Methyl-2-oxobutanoic acid + L-Alanine (R01215, EC 2.6.1.66). Catalysed by alanine-synthesizing transaminase: CTZ23_09040.
2-Oxoglutarate <=> Succinyl-CoA. 2-Oxoglutarate + CoA + NAD+ <=> Succinyl-CoA + CO2 + NADH + H+ (R08549, EC 1.2.1.105). Catalysed by 2-oxoglutarate dehydrogenase E1 component: CTZ23_10870; dihydrolipoyl dehydrogenase: lpdA, CTZ23_12855; 2-oxoglutarate dehydrogenase E2 component (dihydrolipoamide succinyltransferase): odhB (CTZ23_10865).
L-Glutamate <=> 2-Oxoglutarate. 2 L-Glutamate + NADP+ <=> L-Glutamine + 2-Oxoglutarate + NADPH + H+ (R00114, EC 1.4.1.13). Catalysed by glutamate synthase (NADPH) large chain: CTZ23_01490; glutamate synthase (NADPH) small chain: CTZ23_01495.
L-Glutamate <=> L-Glutamyl 5-phosphate. ATP + L-Glutamate <=> ADP + L-Glutamyl 5-phosphate (R00239, EC 2.7.2.11). Catalysed by glutamate 5-kinase: CTZ23_09665.
L-Glutamate <=> N-Acetyl-L-glutamate. Acetyl-CoA + L-Glutamate <=> CoA + N-Acetyl-L-glutamate (R00259, EC 2.3.1.1). Catalysed by glutamate N-acetyltransferase / amino-acid N-acetyltransferase: argJ (CTZ23_03240); amino-acid N-acetyltransferase: CTZ23_00180.
N-Acetyl-L-glutamate <=> N-Acetyl-L-glutamate 5-phosphate. ATP + N-Acetyl-L-glutamate <=> ADP + N-Acetyl-L-glutamate 5-phosphate (R02649, EC 2.7.2.8). Catalysed by acetylglutamate kinase: argB (CTZ23_11980).
L-Glutamate + L-Aspartate 4-semialdehyde <=> 2-Oxoglutarate + L-2,4-Diaminobutanoate (R06977, EC 2.6.1.76). Catalysed by diaminobutyrate-2-oxoglutarate transaminase: CTZ23_09655.
Links L-2,4-Diaminobutanoate and 1,3-Diaminopropane. L-2,4-Diaminobutanoate <=> 1,3-Diaminopropane + CO2 (R07650, EC 4.1.1.86). Catalysed by L-2,4-diaminobutyrate decarboxylase: CTZ23_09650.
Uroporphyrinogen I <=> Coproporphyrinogen I. Uroporphyrinogen I <=> Coproporphyrinogen I + 4 CO2 (R04972, EC 4.1.1.37). Catalysed by uroporphyrinogen decarboxylase: CTZ23_10360.
Heme <=> Heme O. Heme + H2O + trans,trans-Farnesyl diphosphate <=> Heme O + Diphosphate (R07411, EC 2.5.1.141). Catalysed by heme o synthase: CTZ23_05870.
3-Phospho-D-glycerate <=> 3-Phospho-D-glyceroyl phosphate. ATP + 3-Phospho-D-glycerate <=> ADP + 3-Phospho-D-glyceroyl phosphate (R01512, EC 2.7.2.3). Catalysed by phosphoglycerate kinase: pgk (CTZ23_06215).
3-Phospho-D-glycerate <=> 3-Phosphonooxypyruvate. 3-Phospho-D-glycerate + NAD+ <=> 3-Phosphonooxypyruvate + NADH + H+ (R01513, EC 1.1.1.95). Catalysed by D-3-phosphoglycerate dehydrogenase / 2-oxoglutarate reductase: CTZ23_01675.
L-Serine <=> Pyruvate. L-Serine <=> Pyruvate + Ammonia (R00220, EC 4.3.1.19). Catalysed by threonine dehydratase: ilvA (CTZ23_07650).
L-Serine <=> O-Phospho-L-serine. O-Phospho-L-serine + H2O <=> L-Serine + Orthophosphate (R00582, EC 3.1.3.3). Catalysed by phosphoserine phosphatase: serB (CTZ23_00345); phosphoserine / homoserine phosphotransferase: thrH.
O-Phospho-L-serine <=> 3-Phosphonooxypyruvate. O-Phospho-L-serine + 2-Oxoglutarate <=> 3-Phosphonooxypyruvate + L-Glutamate (R04173, EC 2.6.1.52). Catalysed by phosphoserine aminotransferase: serC (CTZ23_10135).
L-Cystathionine <=> L-Homocysteine. L-Cystathionine + H2O <=> L-Homocysteine + Ammonia + Pyruvate (R01286, EC 4.4.1.13). Catalysed by cysteine-S-conjugate beta-lyase: CTZ23_01925.
L-Homocysteine <=> L-Methionine. 5-Methyltetrahydrofolate + L-Homocysteine <=> Tetrahydrofolate + L-Methionine (R00946, EC 2.1.1.13). Catalysed by 5-methyltetrahydrofolate--homocysteine methyltransferase: CTZ23_04245.
2-(2'-Methylthio)ethylmalic acid <=> 3-(2'-Methylthio)ethylmalic acid (R08620, EC 4.2.1.170). Catalysed by 3-isopropylmalate/(R)-2-methylmalate dehydratase large subunit: leuC.
2-Oxo-5-methylthiopentanoic acid <=> Homomethionine. 2-Oxo-5-methylthiopentanoic acid + L-Amino acid <=> Homomethionine + 2-Oxo acid (R08622, EC 2.6.1.-). Catalysed by branched-chain amino acid aminotransferase: CTZ23_03005.
L-Homocysteine <=> L-Methionine. 5-Methyltetrahydropteroyltri-L-glutamate + L-Homocysteine <=> Tetrahydropteroyltri-L-glutamate + L-Methionine (R04405, EC 2.1.1.14). Catalysed by 5-methyltetrahydropteroyltriglutamate--homocysteine methyltransferase: CTZ23_07330.
D-Glycerate <=> 2-Phospho-D-glycerate. D-Glycerate + ATP <=> 2-Phospho-D-glycerate + ADP (R08572, EC 2.7.1.165). Catalysed by glycerate 2-kinase: CTZ23_13095.
2-Phospho-D-glycerate <=> Phosphoenolpyruvate. 2-Phospho-D-glycerate <=> Phosphoenolpyruvate + H2O (R00658, EC 4.2.1.11). Catalysed by enolase 1/2/3: CTZ23_06380.
2-Phospho-D-glycerate <=> 3-Phospho-D-glycerate (R01518, EC 5.4.2.12). Catalysed by 2,3-bisphosphoglycerate-independent phosphoglycerate mutase: CTZ23_14140.
Ammonia <=> L-Glutamine. L-Glutamine + H2O <=> L-Glutamate + Ammonia (R00256, EC 3.5.1.2, 6.3.5.5). Catalysed by glutaminase: CTZ23_04225; carbamoyl-phosphate synthase large subunit: CTZ23_10750; carbamoyl-phosphate synthase small subunit: CTZ23_10745.
L-Proline <=> (S)-1-Pyrroline-5-carboxylate. L-Proline + NAD+ <=> (S)-1-Pyrroline-5-carboxylate + NADH + H+ (R01248, EC 1.5.1.2). Catalysed by pyrroline-5-carboxylate reductase: CTZ23_12420.
L-Proline <=> (S)-1-Pyrroline-5-carboxylate. L-Proline + NADP+ <=> (S)-1-Pyrroline-5-carboxylate + NADPH + H+ (R01251, EC 1.5.1.2). Catalysed by pyrroline-5-carboxylate reductase: CTZ23_12420.
L-Proline <=> (S)-1-Pyrroline-5-carboxylate. L-Proline + Quinone <=> (S)-1-Pyrroline-5-carboxylate + Hydroquinone (R01253, EC 1.5.5.2). Catalysed by RHH-type transcriptional regulator, proline utilization regulon repressor / proline dehydrogenase / delta 1-pyrroline-5-carboxylate dehydrogenase: CTZ23_06290.
ATP + Glycerol <=> ADP + sn-Glycerol 3-phosphate (R00847, EC 2.7.1.30). Catalysed by glycerol kinase: glpK (CTZ23_11890).
Links Triacylglycerol and 1,2-Diacyl-sn-glycerol. Triacylglycerol + H2O <=> 1,2-Diacyl-sn-glycerol + Fatty acid (R02250, EC 3.1.1.3). Catalysed by triacylglycerol lipase: CTZ23_01630, CTZ23_01635.
CDP-diacylglycerol <=> Phosphatidylserine. CDP-diacylglycerol + L-Serine <=> CMP + Phosphatidylserine (R01800, EC 2.7.8.8). Catalysed by CDP-diacylglycerol---serine O-phosphatidyltransferase: pssA (CTZ23_12890).
Phosphatidylserine <=> Phosphatidylethanolamine. Phosphatidylserine <=> Phosphatidylethanolamine + CO2 (R02055, EC 4.1.1.65). Catalysed by phosphatidylserine decarboxylase: psd (CTZ23_00385).
Phosphatidate <=> CDP-diacylglycerol. CTP + Phosphatidate <=> Diphosphate + CDP-diacylglycerol (R01799, EC 2.7.7.41). Catalysed by phosphatidate cytidylyltransferase: CTZ23_07855.
Links Triacylglycerol and 1,2-Diacyl-sn-glycerol. Triacylglycerol + CoA <=> 1,2-Diacyl-sn-glycerol + Acyl-CoA (R02251, EC 2.3.1.20). Catalysed by wax synthase / diacylglycerol O-acyltransferase: CTZ23_03650.
Phosphatidylcholine <=> (9Z,12Z,15Z)-Octadecatrienoic acid. Phosphatidylcholine + H2O <=> 1-Acyl-sn-glycero-3-phosphocholine + (9Z,12Z,15Z)-Octadecatrienoic acid (R07859, EC 3.1.1.4). Catalysed by phospholipase A1/A2: CTZ23_07665.
Phosphatidylcholine <=> (9Z,12Z,15Z)-Octadecatrienoic acid. Phosphatidylcholine + H2O <=> 2-Acyl-sn-glycero-3-phosphocholine + (9Z,12Z,15Z)-Octadecatrienoic acid (R07860, EC 3.1.1.32). Catalysed by phospholipase A1/A2: CTZ23_07665.
ADP <=> ATP. ATP + NDP <=> ADP + Nucleoside triphosphate (R00331, EC 2.7.4.6). Catalysed by nucleoside-diphosphate kinase: CTZ23_12620.
L-Glutamate 5-semialdehyde <=> L-Glutamyl 5-phosphate. L-Glutamate 5-semialdehyde + Orthophosphate + NADP+ <=> L-Glutamyl 5-phosphate + NADPH + H+ (R03313, EC 1.2.1.41). Catalysed by glutamate-5-semialdehyde dehydrogenase: CTZ23_02375.
N-Acetyl-L-glutamate 5-semialdehyde <=> N-Acetyl-L-glutamate 5-phosphate. N-Acetyl-L-glutamate 5-semialdehyde + Orthophosphate + NADP+ <=> N-Acetyl-L-glutamate 5-phosphate + NADPH + H+ (R03443, EC 1.2.1.38). Catalysed by N-acetyl-gamma-glutamyl-phosphate reductase: CTZ23_07630.
sn-Glycerol 3-phosphate <=> Glycerone phosphate. sn-Glycerol 3-phosphate + NAD+ <=> Glycerone phosphate + NADH + H+ (R00842, EC 1.1.1.94). Catalysed by glycerol-3-phosphate dehydrogenase (NAD(P)+): CTZ23_09190.
sn-Glycerol 3-phosphate <=> Glycerone phosphate. sn-Glycerol 3-phosphate + NADP+ <=> Glycerone phosphate + NADPH + H+ (R00844, EC 1.1.1.94). Catalysed by glycerol-3-phosphate dehydrogenase (NAD(P)+): CTZ23_09190.
sn-Glycerol 3-phosphate <=> 1-Acyl-sn-glycerol 3-phosphate. sn-Glycerol 3-phosphate + Acyl-CoA <=> 1-Acyl-sn-glycerol 3-phosphate + CoA (R00851, EC 2.3.1.15). Catalysed by glycerol-3-phosphate O-acyltransferase: plsB (CTZ23_01880), plsB (CTZ23_06970).
D-Ribulose 5-phosphate <=> D-Xylulose 5-phosphate (R01529, EC 5.1.3.1). Catalysed by ribulose-phosphate 3-epimerase: CTZ23_12185.
2-Polyprenyl-6-methoxyphenol <=> 2-Polyprenyl-6-methoxy-1,4-benzoquinone. 2-Polyprenyl-6-methoxyphenol + Oxygen <=> 2-Polyprenyl-6-methoxy-1,4-benzoquinone + H2O (R08773, EC 1.14.13.-). Catalysed by 2-octaprenyl-6-methoxyphenol hydroxylase: CTZ23_04650.
2-Polyprenyl-6-methoxy-1,4-benzoquinone <=> 2-Polyprenyl-3-methyl-6-methoxy-1,4-benzoquinone. 2-Polyprenyl-6-methoxy-1,4-benzoquinone + S-Adenosyl-L-methionine <=> 2-Polyprenyl-3-methyl-6-methoxy-1,4-benzoquinone + S-Adenosyl-L-homocysteine (R08774). Catalysed by demethylmenaquinone methyltransferase / 2-methoxy-6-polyprenyl-1,4-benzoquinol methylase: ubiE.
2-Polyprenyl-3-methyl-6-methoxy-1,4-benzoquinone <=> 2-Polyprenyl-3-methyl-5-hydroxy-6-methoxy-1,4-benzoquinone. 2-Polyprenyl-3-methyl-6-methoxy-1,4-benzoquinone + Reduced acceptor + Oxygen <=> 2-Polyprenyl-3-methyl-5-hydroxy-6-methoxy-1,4-benzoquinone + Acceptor + H2O (R08775, EC 1.14.13.-). Catalysed by 3-demethoxyubiquinol 3-hydroxylase: coq7.
D-Fructose 1,6-bisphosphate <=> Glycerone phosphate + D-Glyceraldehyde 3-phosphate (R01068, EC 4.1.2.13). Catalysed by fructose-bisphosphate aldolase, class II: CTZ23_06225.
D-Glyceraldehyde 3-phosphate <=> Glycerone phosphate (R01015, EC 5.3.1.1). Catalysed by triosephosphate isomerase (TIM): CTZ23_13685.
D-Glyceraldehyde 3-phosphate <=> 3-Phospho-D-glyceroyl phosphate. D-Glyceraldehyde 3-phosphate + Orthophosphate + NAD+ <=> 3-Phospho-D-glyceroyl phosphate + NADH + H+ (R01061, EC 1.2.1.12). Catalysed by glyceraldehyde 3-phosphate dehydrogenase (phosphorylating): CTZ23_09400, CTZ23_09710.
D-Glyceraldehyde 3-phosphate + D-Fructose 6-phosphate <=> D-Erythrose 4-phosphate + D-Xylulose 5-phosphate. D-Fructose 6-phosphate + D-Glyceraldehyde 3-phosphate <=> D-Erythrose 4-phosphate + D-Xylulose 5-phosphate (R01067, EC 2.2.1.1). Catalysed by transketolase: tkt (CTZ23_08225).
D-Glyceraldehyde 3-phosphate + Sedoheptulose 7-phosphate <=> D-Xylulose 5-phosphate + D-Ribose 5-phosphate. Sedoheptulose 7-phosphate + D-Glyceraldehyde 3-phosphate <=> D-Ribose 5-phosphate + D-Xylulose 5-phosphate (R01641, EC 2.2.1.1). Catalysed by transketolase: tkt.
D-Ribose 5-phosphate <=> 5-Phospho-alpha-D-ribose 1-diphosphate. ATP + D-Ribose 5-phosphate <=> AMP + 5-Phospho-alpha-D-ribose 1-diphosphate (R01049, EC 2.7.6.1). Catalysed by ribose-phosphate pyrophosphokinase: CTZ23_11040.
D-Ribose 5-phosphate <=> D-Ribulose 5-phosphate (R01056, EC 5.3.1.6). Catalysed by ribose 5-phosphate isomerase A: rpiA (CTZ23_07645).
D-Glyceraldehyde 3-phosphate + Sedoheptulose 7-phosphate <=> D-Erythrose 4-phosphate + D-Fructose 6-phosphate. Sedoheptulose 7-phosphate + D-Glyceraldehyde 3-phosphate <=> D-Erythrose 4-phosphate + D-Fructose 6-phosphate (R08575, EC 2.2.1.2). Catalysed by transaldolase: tal (CTZ23_06110).
D-Fructose 6-phosphate <=> D-Fructose 1,6-bisphosphate. D-Fructose 1,6-bisphosphate + H2O <=> D-Fructose 6-phosphate + Orthophosphate (R00762, EC 3.1.3.11). Catalysed by fructose-1,6-bisphosphatase I: CTZ23_10030.
2-Oxoadipate <=> Glutaryl-CoA. 2-Oxoadipate + CoA + NAD+ <=> Glutaryl-CoA + CO2 + NADH + H+ (R01933, EC 1.2.1.-). Catalysed by dihydrolipoyl dehydrogenase: lpdA, CTZ23_12855; 2-oxoglutarate dehydrogenase E2 component (dihydrolipoamide succinyltransferase): odhB.
Glutaryl-CoA <=> Crotonoyl-CoA. Glutaryl-CoA + Electron-transferring flavoprotein <=> Crotonoyl-CoA + Reduced electron-transferring flavoprotein + CO2 (R02488, EC 1.3.8.6). Catalysed by glutaryl-CoA dehydrogenase: CTZ23_06320.
Indole <=> L-Tryptophan. L-Serine + Indole <=> L-Tryptophan + H2O (R00674, EC 4.2.1.20). Catalysed by tryptophan synthase alpha chain: CTZ23_02500, CTZ23_03200; tryptophan synthase beta chain: trpB.
meso-2,6-Diaminoheptanedioate <=> L-2-Amino-6-oxoheptanedioate. meso-2,6-Diaminoheptanedioate + NADP+ + H2O <=> L-2-Amino-6-oxoheptanedioate + Ammonia + NADPH + H+ (R02755, EC 1.4.1.16). Catalysed by diaminopimelate dehydrogenase: CTZ23_03480.
Prephenate <=> 3-(4-Hydroxyphenyl)pyruvate. Prephenate + NAD+ <=> 3-(4-Hydroxyphenyl)pyruvate + CO2 + NADH + H+ (R01728, EC 1.3.1.12). Catalysed by cyclohexadieny/prephenate dehydrogenase / 3-phosphoshikimate 1-carboxyvinyltransferase: CTZ23_05250.
Isocitrate <=> Oxalosuccinate. Isocitrate + NADP+ <=> Oxalosuccinate + NADPH + H+ (R01899, EC 1.1.1.42). Catalysed by isocitrate dehydrogenase: CTZ23_02985, CTZ23_05305.
Oxalosuccinate <=> 2-Oxoglutarate. Oxalosuccinate <=> 2-Oxoglutarate + CO2 (R00268, EC 1.1.1.42). Catalysed by isocitrate dehydrogenase: CTZ23_02985, CTZ23_05305.
(S)-Malate <=> Fumarate. (S)-Malate <=> Fumarate + H2O (R01082, EC 4.2.1.2). Catalysed by fumarate hydratase, class I: CTZ23_02350; fumarate hydratase, class II: fumC (CTZ23_06775).
D-Glucose 1-phosphate <=> alpha-D-Glucose 6-phosphate (R00959, EC 5.4.2.2). Catalysed by phosphomannomutase / phosphoglucomutase: CTZ23_11985.
alpha-D-Glucose 6-phosphate <=> beta-D-Glucose 6-phosphate (R02739, EC 5.3.1.9). Catalysed by glucose-6-phosphate isomerase: CTZ23_14850.
alpha-D-Glucose 6-phosphate <=> beta-D-Fructose 6-phosphate (R02740, EC 5.3.1.9). Catalysed by glucose-6-phosphate isomerase: CTZ23_14850.
alpha-D-Glucose 6-phosphate <=> D-Fructose 6-phosphate (R13199, EC 5.3.1.9). Catalysed by glucose-6-phosphate isomerase: CTZ23_14850.
D-Glucose 1-phosphate <=> D-Glucose 6-phosphate (R08639, EC 5.4.2.2). Catalysed by phosphomannomutase / phosphoglucomutase: CTZ23_11985.
D-Glucose 6-phosphate <=> D-Fructose 6-phosphate (R00771, EC 5.3.1.9). Catalysed by glucose-6-phosphate isomerase: CTZ23_14850.
1D-myo-Inositol 3-phosphate <=> myo-Inositol. 1D-myo-Inositol 3-phosphate + H2O <=> myo-Inositol + Orthophosphate (R01187, EC 3.1.3.25). Catalysed by myo-inositol-1(or 4)-monophosphatase: CTZ23_01810.
L-Homoserine <=> O-Succinyl-L-homoserine. Succinyl-CoA + L-Homoserine <=> CoA + O-Succinyl-L-homoserine (R01777, EC 2.3.1.46). Catalysed by homoserine O-acetyltransferase/O-succinyltransferase: CTZ23_02300.
Succinate <=> Succinyl-CoA. ATP + Succinate + CoA <=> ADP + Orthophosphate + Succinyl-CoA (R00405, EC 6.2.1.5). Catalysed by succinyl-CoA synthetase alpha subunit: sucD (CTZ23_10850); succinyl-CoA synthetase beta subunit: CTZ23_10855.
Succinate <=> Fumarate. Quinone + Succinate <=> Hydroquinone + Fumarate (R02164, EC 1.3.5.1). Catalysed by succinate dehydrogenase flavoprotein subunit: CTZ23_10880; succinate dehydrogenase iron-sulfur subunit: CTZ23_10875; succinate dehydrogenase cytochrome b subunit: sdhC (CTZ23_10890); succinate dehydrogenase membrane anchor subunit: sdhD (CTZ23_10885).
Succinate <=> Succinyl-CoA. Succinyl-CoA + Acetate <=> Acetyl-CoA + Succinate (R10343, EC 2.8.3.18). Catalysed by succinyl-CoA:acetate CoA-transferase: CTZ23_01320.
L-Threonine <=> 2-Oxobutanoate. L-Threonine <=> 2-Oxobutanoate + Ammonia (R00996, EC 4.3.1.19). Catalysed by threonine dehydratase: ilvA.
Fe-coproporphyrin III <=> Coproporphyrin III. Fe-coproporphyrin III + 2 H+ <=> Coproporphyrin III + Fe2+ (R11329, EC 4.99.1.9). Catalysed by protoporphyrin/coproporphyrin ferrochelatase: CTZ23_13425.
Aminofructose 6-phosphate <=> Iminoerythrose 4-phosphate. Aminofructose 6-phosphate + D-Ribose 5-phosphate <=> Iminoerythrose 4-phosphate + Sedoheptulose 7-phosphate (R06590, EC 2.2.1.1). Catalysed by transketolase: tkt.
AMP <=> ADP. ATP + AMP <=> 2 ADP (R00127, EC 2.7.4.3). Catalysed by adenylate kinase: CTZ23_04515.
IMP <=> 1-(5'-Phosphoribosyl)-5-formamido-4-imidazolecarboxamide. IMP + H2O <=> 1-(5'-Phosphoribosyl)-5-formamido-4-imidazolecarboxamide (R01127, EC 3.5.4.10). Catalysed by phosphoribosylaminoimidazolecarboxamide formyltransferase / IMP cyclohydrolase: purH (CTZ23_05775).
IMP <=> Xanthosine 5'-phosphate. IMP + NAD+ + H2O <=> Xanthosine 5'-phosphate + NADH + H+ (R01130, EC 1.1.1.205). Catalysed by IMP dehydrogenase: guaB (CTZ23_00680).
Xanthosine 5'-phosphate <=> Xanthine. Xanthosine 5'-phosphate + Diphosphate <=> Xanthine + 5-Phospho-alpha-D-ribose 1-diphosphate (R02142, EC 2.4.2.22, 2.4.2.8). Catalysed by hypoxanthine phosphoribosyltransferase: hpt (CTZ23_15210); xanthine phosphoribosyltransferase: CTZ23_12990.
Xanthosine 5'-phosphate <=> Xanthosine. Xanthosine 5'-phosphate + H2O <=> Xanthosine + Orthophosphate (R02719, EC 3.1.3.5). Catalysed by 5'/3'-nucleotidase: surE (CTZ23_09560); 5'-nucleotidase / UDP-sugar diphosphatase: CTZ23_00080.
Xanthosine <=> Xanthine. Xanthosine + Orthophosphate <=> Xanthine + alpha-D-Ribose 1-phosphate (R02297, EC 2.4.2.1). Catalysed by purine/pyrimidine-nucleoside phosphorylase: CTZ23_13720.
L-Asparagine <=> L-Aspartate. L-Asparagine + H2O <=> L-Aspartate + Ammonia (R00485, EC 3.5.1.1). Catalysed by L-asparaginase: CTZ23_13160.
Sulfate <=> Adenylyl sulfate. ATP + Sulfate <=> Diphosphate + Adenylyl sulfate (R00529, EC 2.7.7.4). Catalysed by sulfate adenylyltransferase subunit 1: cysN (CTZ23_04375); sulfate adenylyltransferase subunit 2: cysD (CTZ23_04370).
Ethanol <=> Acetaldehyde. Ethanol + NADP+ <=> Acetaldehyde + NADPH + H+ (R00746, EC 1.1.1.2). Catalysed by alcohol/geraniol dehydrogenase (NADP+): CTZ23_00255.
Ethanol <=> Acetaldehyde. Ethanol + NAD+ <=> Acetaldehyde + NADH + H+ (R00754, EC 1.1.1.1). Catalysed by S-(hydroxymethyl)glutathione dehydrogenase / alcohol dehydrogenase: CTZ23_02555, CTZ23_06885; alcohol dehydrogenase: CTZ23_08190.
5-Phosphoribosylamine <=> 5-Phospho-alpha-D-ribose 1-diphosphate. 5-Phosphoribosylamine + Diphosphate + L-Glutamate <=> L-Glutamine + 5-Phospho-alpha-D-ribose 1-diphosphate + H2O (R01072, EC 2.4.2.14). Catalysed by amidophosphoribosyltransferase: CTZ23_09160.
L-Leucine <=> 4-Methyl-2-oxopentanoate. L-Leucine + 2-Oxoglutarate <=> 4-Methyl-2-oxopentanoate + L-Glutamate (R01090, EC 2.6.1.42). Catalysed by branched-chain amino acid aminotransferase: CTZ23_03005.
Butanoyl-CoA <=> Crotonoyl-CoA. Butanoyl-CoA + FAD <=> FADH2 + Crotonoyl-CoA (R01175, EC 1.3.8.7). Catalysed by acyl-CoA dehydrogenase: CTZ23_06840, CTZ23_07750.
(S)-3-Hydroxybutanoyl-CoA <=> Acetoacetyl-CoA. (S)-3-Hydroxybutanoyl-CoA + NAD+ <=> Acetoacetyl-CoA + NADH + H+ (R01975, EC 1.1.1.35). Catalysed by 3-hydroxyacyl-CoA dehydrogenase / enoyl-CoA hydratase / 3-hydroxybutyryl-CoA epimerase: CTZ23_03450; 3-hydroxyacyl-CoA dehydrogenase / enoyl-CoA hydratase / 3-hydroxybutyryl-CoA epimerase / enoyl-CoA isomerase: fadB (CTZ23_13785).
N-Acetylornithine <=> N-Acetyl-L-glutamate 5-semialdehyde. N-Acetylornithine + 2-Oxoglutarate <=> N-Acetyl-L-glutamate 5-semialdehyde + L-Glutamate (R02283, EC 2.6.1.11). Catalysed by acetylornithine/N-succinyldiaminopimelate aminotransferase: CTZ23_09545.
Long-chain aldehyde <=> Long-chain acyl-CoA. Long-chain aldehyde + CoA + NADP+ <=> Long-chain acyl-CoA + NADPH + H+ (R02620, EC 1.2.1.-). Catalysed by fatty acyl-CoA reductase: CTZ23_01350.
Long-chain alcohol <=> Wax ester. Long-chain acyl-CoA + Long-chain alcohol <=> CoA + Wax ester (R13459, EC 2.3.1.75). Catalysed by wax synthase / diacylglycerol O-acyltransferase: CTZ23_03650.
(S)-3-Hydroxybutanoyl-CoA <=> Crotonoyl-CoA. (S)-3-Hydroxybutanoyl-CoA <=> Crotonoyl-CoA + H2O (R03026, EC 4.2.1.17). Catalysed by enoyl-CoA hydratase: CTZ23_08335; 3-hydroxyacyl-CoA dehydrogenase / enoyl-CoA hydratase / 3-hydroxybutyryl-CoA epimerase: CTZ23_03450; 3-hydroxyacyl-CoA dehydrogenase / enoyl-CoA hydratase / 3-hydroxybutyryl-CoA epimerase / enoyl-CoA isomerase: fadB.
(S)-2-Methylbutanoyl-CoA <=> 2-Methylbut-2-enoyl-CoA. (S)-2-Methylbutanoyl-CoA + Acceptor <=> 2-Methylbut-2-enoyl-CoA + Reduced acceptor (R03172, EC 1.3.8.7). Catalysed by acyl-CoA dehydrogenase: CTZ23_06840, CTZ23_07750.
5-Phosphoribosylamine <=> 5'-Phosphoribosylglycinamide. ATP + 5-Phosphoribosylamine + Glycine <=> ADP + Orthophosphate + 5'-Phosphoribosylglycinamide (R04144, EC 6.3.4.13). Catalysed by phosphoribosylamine---glycine ligase: purD (CTZ23_05770).
5'-Phosphoribosylglycinamide <=> 5'-Phosphoribosyl-N-formylglycinamide. 10-Formyltetrahydrofolate + 5'-Phosphoribosylglycinamide <=> Tetrahydrofolate + 5'-Phosphoribosyl-N-formylglycinamide (R04325, EC 2.1.2.2). Catalysed by phosphoribosylglycinamide formyltransferase 1: CTZ23_10080.
5'-Phosphoribosyl-N-formylglycinamide <=> 2-(Formamido)-N1-(5'-phosphoribosyl)acetamidine. ATP + 5'-Phosphoribosyl-N-formylglycinamide + L-Glutamine + H2O <=> ADP + Orthophosphate + 2-(Formamido)-N1-(5'-phosphoribosyl)acetamidine + L-Glutamate (R04463, EC 6.3.5.3). Catalysed by phosphoribosylformylglycinamidine synthase: CTZ23_09965.
2-(Formamido)-N1-(5'-phosphoribosyl)acetamidine <=> Aminoimidazole ribotide. ATP + 2-(Formamido)-N1-(5'-phosphoribosyl)acetamidine <=> ADP + Orthophosphate + Aminoimidazole ribotide (R04208, EC 6.3.3.1). Catalysed by phosphoribosylformylglycinamidine cyclo-ligase: CTZ23_10075.
Aminoimidazole ribotide <=> 5-Carboxyamino-1-(5-phospho-D-ribosyl)imidazole. ATP + Aminoimidazole ribotide + HCO3- <=> ADP + Orthophosphate + 5-Carboxyamino-1-(5-phospho-D-ribosyl)imidazole (R07404, EC 6.3.4.18). Catalysed by 5-(carboxyamino)imidazole ribonucleotide synthase: CTZ23_15155.
5-Carboxyamino-1-(5-phospho-D-ribosyl)imidazole <=> 1-(5-Phospho-D-ribosyl)-5-amino-4-imidazolecarboxylate (R07405, EC 5.4.99.18). Catalysed by 5-(carboxyamino)imidazole ribonucleotide mutase: purE (CTZ23_15160).
1-(5-Phospho-D-ribosyl)-5-amino-4-imidazolecarboxylate <=> 1-(5'-Phosphoribosyl)-5-amino-4-(N-succinocarboxamide)-imidazole. ATP + 1-(5-Phospho-D-ribosyl)-5-amino-4-imidazolecarboxylate + L-Aspartate <=> ADP + Orthophosphate + 1-(5'-Phosphoribosyl)-5-amino-4-(N-succinocarboxamide)-imidazole (R04591, EC 6.3.2.6). Catalysed by phosphoribosylaminoimidazole-succinocarboxamide synthase: CTZ23_00305.
1-(5'-Phosphoribosyl)-5-amino-4-(N-succinocarboxamide)-imidazole <=> 1-(5'-Phosphoribosyl)-5-amino-4-imidazolecarboxamide. 1-(5'-Phosphoribosyl)-5-amino-4-(N-succinocarboxamide)-imidazole <=> Fumarate + 1-(5'-Phosphoribosyl)-5-amino-4-imidazolecarboxamide (R04559, EC 4.3.2.2). Catalysed by adenylosuccinate lyase: CTZ23_09610.
1-(5'-Phosphoribosyl)-5-amino-4-imidazolecarboxamide <=> 1-(5'-Phosphoribosyl)-5-formamido-4-imidazolecarboxamide. 10-Formyltetrahydrofolate + 1-(5'-Phosphoribosyl)-5-amino-4-imidazolecarboxamide <=> Tetrahydrofolate + 1-(5'-Phosphoribosyl)-5-formamido-4-imidazolecarboxamide (R04560, EC 2.1.2.3). Catalysed by phosphoribosylaminoimidazolecarboxamide formyltransferase / IMP cyclohydrolase: purH.
5'-Phosphoribosylglycinamide <=> 5'-Phosphoribosyl-N-formylglycinamide. Formate + ATP + 5'-Phosphoribosylglycinamide <=> ADP + Orthophosphate + 5'-Phosphoribosyl-N-formylglycinamide (R06974, EC 6.3.1.21). Catalysed by phosphoribosylglycinamide formyltransferase 2: CTZ23_09015.
(2S,3S)-3-Hydroxy-2-methylbutanoyl-CoA <=> 2-Methylacetoacetyl-CoA. (2S,3S)-3-Hydroxy-2-methylbutanoyl-CoA + NAD+ <=> 2-Methylacetoacetyl-CoA + NADH + H+ (R04203, EC 1.1.1.35). Catalysed by 3-hydroxyacyl-CoA dehydrogenase / enoyl-CoA hydratase / 3-hydroxybutyryl-CoA epimerase: CTZ23_03450; 3-hydroxyacyl-CoA dehydrogenase / enoyl-CoA hydratase / 3-hydroxybutyryl-CoA epimerase / enoyl-CoA isomerase: fadB.
(2S,3S)-3-Hydroxy-2-methylbutanoyl-CoA <=> 2-Methylbut-2-enoyl-CoA. (2S,3S)-3-Hydroxy-2-methylbutanoyl-CoA <=> 2-Methylbut-2-enoyl-CoA + H2O (R04204, EC 4.2.1.17). Catalysed by enoyl-CoA hydratase: CTZ23_08335; 3-hydroxyacyl-CoA dehydrogenase / enoyl-CoA hydratase / 3-hydroxybutyryl-CoA epimerase: CTZ23_03450; 3-hydroxyacyl-CoA dehydrogenase / enoyl-CoA hydratase / 3-hydroxybutyryl-CoA epimerase / enoyl-CoA isomerase: fadB.
2-Octaprenyl-6-methoxy-1,4-benzoquinone <=> 2-Octaprenyl-3-methyl-6-methoxy-1,4-benzoquinone. 2-Octaprenyl-6-methoxy-1,4-benzoquinone + S-Adenosyl-L-methionine <=> 2-Octaprenyl-3-methyl-6-methoxy-1,4-benzoquinone + S-Adenosyl-L-homocysteine (R04990). Catalysed by demethylmenaquinone methyltransferase / 2-methoxy-6-polyprenyl-1,4-benzoquinol methylase: ubiE.
2-Octaprenyl-3-methyl-5-hydroxy-6-methoxy-1,4-benzoquinone <=> Ubiquinone-8. 2-Octaprenyl-3-methyl-5-hydroxy-6-methoxy-1,4-benzoquinone + S-Adenosyl-L-methionine <=> Ubiquinone-8 + S-Adenosyl-L-homocysteine (R05614, EC 2.1.1.64). Catalysed by 2-polyprenyl-6-hydroxyphenyl methylase / 3-demethylubiquinone-9 3-methyltransferase: ubiG.
UDP-glucose <=> D-Glucose 1-phosphate. UTP + D-Glucose 1-phosphate <=> Diphosphate + UDP-glucose (R00289, EC 2.7.7.9). Catalysed by UTP--glucose-1-phosphate uridylyltransferase: galU (CTZ23_14860).
UDP-glucose <=> alpha,alpha'-Trehalose 6-phosphate. UDP-glucose + alpha-D-Glucose 6-phosphate <=> UDP + alpha,alpha'-Trehalose 6-phosphate (R02737, EC 2.4.1.15). Catalysed by trehalose 6-phosphate synthase: CTZ23_03545.
alpha,alpha'-Trehalose 6-phosphate <=> alpha,alpha-Trehalose. alpha,alpha'-Trehalose 6-phosphate + H2O <=> alpha,alpha-Trehalose + Orthophosphate (R02778, EC 3.1.3.12). Catalysed by trehalose 6-phosphate phosphatase: otsB (CTZ23_03540).
Enzyme N6-(dihydrolipoyl)lysine + NAD+ <=> Enzyme N6-(lipoyl)lysine + NADH + H+ (R07618, EC 1.8.1.4). Catalysed by dihydrolipoyl dehydrogenase: lpdA, CTZ23_12855.

[Modules complete in this genome]
Valine/isoleucine biosynthesis, pyruvate => valine / 2-oxobutanoate => isoleucine (M00019)
Cysteine biosynthesis, serine => cysteine (M00021)
Shikimate pathway, phosphoenolpyruvate + erythrose-4P => chorismate (M00022)
Tryptophan biosynthesis, chorismate => tryptophan (M00023)
Histidine biosynthesis, PRPP => histidine (M00026)
Glyoxylate cycle (M00012)
Threonine biosynthesis, aspartate => homoserine => threonine (M00018)
Heme biosynthesis, plants and bacteria, glutamate => heme (M00121)
Leucine biosynthesis, 2-oxoisovalerate => 2-oxoisocaproate (M00432)
Siroheme biosynthesis, glutamyl-tRNA => siroheme (M00846)

[Related pathways]
Glycolysis / Gluconeogenesis; Citrate cycle (TCA cycle); Pentose phosphate pathway; Cutin, suberine and wax biosynthesis; Ubiquinone and other terpenoid-quinone biosynthesis; Arginine biosynthesis; Purine metabolism; Alanine, aspartate and glutamate metabolism; Glycine, serine and threonine metabolism; Monobactam biosynthesis; Cysteine and methionine metabolism; Valine, leucine and isoleucine degradation; Valine, leucine and isoleucine biosynthesis; Lysine biosynthesis; Carbapenem biosynthesis; Histidine metabolism; Tryptophan metabolism; Phenylalanine, tyrosine and tryptophan biosynthesis; Novobiocin biosynthesis; Cyanoamino acid metabolism; Starch and sucrose metabolism; Streptomycin biosynthesis; Glycerolipid metabolism; Glycerophospholipid metabolism; alpha-Linolenic acid metabolism; Glyoxylate and dicarboxylate metabolism; Butanoate metabolism; Riboflavin metabolism; Pantothenate and CoA biosynthesis; Porphyrin metabolism; Terpenoid backbone biosynthesis; Biosynthesis of various siderophores; Biosynthesis of various plant secondary metabolites
